Metabolic pathways - Mycolicibacterium madagascariense (part 1 of 10)
KEGG pathway mmag01100
Organism: Mycolicibacterium madagascariense (Prokaryotes > Bacteria > Actinomycetota > Mycolicibacterium)
Genes are placed on KEGG's reference pathway by orthology. The organism may not use every step.
Class: Pathway map

Fatty acid biosynthesis, elongation (module M00083, complete in this genome)
1) Acetyl-[acyl-carrier protein] + Malonyl-[acyl-carrier protein] <=> Acetoacetyl-[acp]. Acetyl-[acyl-carrier protein] + Malonyl-[acyl-carrier protein] <=> Acetoacetyl-[acp] + CO2 + Acyl-carrier protein (R04355, EC 2.3.1.179, 2.3.1.-). Catalysed by 3-oxoacyl-[acyl-carrier-protein] synthase II: fabF (MMAD_27650), MMAD_28230; fatty acid synthase, bacteria type: MMAD_38630.
2) Acetoacetyl-[acp] <=> (3R)-3-Hydroxybutanoyl-[acyl-carrier protein]. (3R)-3-Hydroxybutanoyl-[acyl-carrier protein] + NADP+ <=> Acetoacetyl-[acp] + NADPH + H+ (R04533, EC 1.1.1.100, 2.3.1.-). Catalysed by 3-oxoacyl-[acyl-carrier protein] reductase: MMAD_00850, MMAD_01200, MMAD_02920, fabG_1 (MMAD_05400), MMAD_15840, MMAD_18860, MMAD_19050, fabG_3 (MMAD_19600), MMAD_27840, MMAD_27850, MMAD_33190, MMAD_33200, MMAD_36050, MMAD_39390, MMAD_48420, MMAD_50660; fatty acid synthase, bacteria type: MMAD_38630.
3) (3R)-3-Hydroxybutanoyl-[acyl-carrier protein] <=> But-2-enoyl-[acyl-carrier protein]. (3R)-3-Hydroxybutanoyl-[acyl-carrier protein] <=> But-2-enoyl-[acyl-carrier protein] + H2O (R04428, EC 2.3.1.-). Catalysed by fatty acid synthase, bacteria type: MMAD_38630.
4) But-2-enoyl-[acyl-carrier protein] <=> Butyryl-[acp]. Butyryl-[acp] + NAD+ <=> But-2-enoyl-[acyl-carrier protein] + NADH + H+ (R04429, EC 1.3.1.9, 2.3.1.-). Catalysed by enoyl-[acyl-carrier protein] reductase II: MMAD_05730; fatty acid synthase, bacteria type: MMAD_38630.
5) Butyryl-[acp] + Malonyl-[acyl-carrier protein] <=> 3-Oxohexanoyl-[acp]. Butyryl-[acp] + Malonyl-[acyl-carrier protein] <=> 3-Oxohexanoyl-[acp] + CO2 + Acyl-carrier protein (R04952, EC 2.3.1.179, 2.3.1.-). Catalysed by 3-oxoacyl-[acyl-carrier-protein] synthase II: fabF, MMAD_28230; fatty acid synthase, bacteria type: MMAD_38630.
6) 3-Oxohexanoyl-[acp] <=> (3R)-3-Hydroxyhexanoyl-[acyl-carrier protein]. (3R)-3-Hydroxyhexanoyl-[acyl-carrier protein] + NADP+ <=> 3-Oxohexanoyl-[acp] + NADPH + H+ (R04953, EC 1.1.1.100, 2.3.1.-). Catalysed by 3-oxoacyl-[acyl-carrier protein] reductase: MMAD_00850, MMAD_01200, MMAD_02920, fabG_1, MMAD_15840, MMAD_18860, MMAD_19050, fabG_3, MMAD_27840, MMAD_27850, MMAD_33190, MMAD_33200, MMAD_36050, MMAD_39390, MMAD_48420, MMAD_50660; fatty acid synthase, bacteria type: MMAD_38630.
7) (3R)-3-Hydroxyhexanoyl-[acyl-carrier protein] <=> trans-Hex-2-enoyl-[acp]. (3R)-3-Hydroxyhexanoyl-[acyl-carrier protein] <=> trans-Hex-2-enoyl-[acp] + H2O (R04954, EC 2.3.1.-). Catalysed by fatty acid synthase, bacteria type: MMAD_38630.
8) trans-Hex-2-enoyl-[acp] <=> Hexanoyl-[acp]. Hexanoyl-[acp] + NAD+ <=> trans-Hex-2-enoyl-[acp] + NADH + H+ (R04955, EC 1.3.1.9, 2.3.1.-). Catalysed by enoyl-[acyl-carrier protein] reductase II: MMAD_05730; fatty acid synthase, bacteria type: MMAD_38630.
9) Hexanoyl-[acp] + Malonyl-[acyl-carrier protein] <=> 3-Oxooctanoyl-[acp]. Hexanoyl-[acp] + Malonyl-[acyl-carrier protein] <=> 3-Oxooctanoyl-[acp] + CO2 + Acyl-carrier protein (R04957, EC 2.3.1.179, 2.3.1.-). Catalysed by 3-oxoacyl-[acyl-carrier-protein] synthase II: fabF, MMAD_28230; fatty acid synthase, bacteria type: MMAD_38630.
10) 3-Oxooctanoyl-[acp] <=> (3R)-3-Hydroxyoctanoyl-[acyl-carrier protein]. (3R)-3-Hydroxyoctanoyl-[acyl-carrier protein] + NADP+ <=> 3-Oxooctanoyl-[acp] + NADPH + H+ (R04536, EC 1.1.1.100, 2.3.1.-). Catalysed by 3-oxoacyl-[acyl-carrier protein] reductase: MMAD_00850, MMAD_01200, MMAD_02920, fabG_1, MMAD_15840, MMAD_18860, MMAD_19050, fabG_3, MMAD_27840, MMAD_27850, MMAD_33190, MMAD_33200, MMAD_36050, MMAD_39390, MMAD_48420, MMAD_50660; fatty acid synthase, bacteria type: MMAD_38630.
11) (3R)-3-Hydroxyoctanoyl-[acyl-carrier protein] <=> trans-Oct-2-enoyl-[acp]. (3R)-3-Hydroxyoctanoyl-[acyl-carrier protein] <=> trans-Oct-2-enoyl-[acp] + H2O (R04537, EC 2.3.1.-). Catalysed by fatty acid synthase, bacteria type: MMAD_38630.
12) trans-Oct-2-enoyl-[acp] <=> Octanoyl-[acp]. Octanoyl-[acp] + NAD+ <=> trans-Oct-2-enoyl-[acp] + NADH + H+ (R04958, EC 1.3.1.9, 2.3.1.-). Catalysed by enoyl-[acyl-carrier protein] reductase II: MMAD_05730; fatty acid synthase, bacteria type: MMAD_38630.
13) Octanoyl-[acp] + Malonyl-[acyl-carrier protein] <=> 3-Oxodecanoyl-[acp]. Octanoyl-[acp] + Malonyl-[acyl-carrier protein] <=> 3-Oxodecanoyl-[acp] + CO2 + Acyl-carrier protein (R04960, EC 2.3.1.179, 2.3.1.-). Catalysed by 3-oxoacyl-[acyl-carrier-protein] synthase II: fabF, MMAD_28230; fatty acid synthase, bacteria type: MMAD_38630.
14) 3-Oxodecanoyl-[acp] <=> (3R)-3-Hydroxydecanoyl-[acyl-carrier protein]. (3R)-3-Hydroxydecanoyl-[acyl-carrier protein] + NADP+ <=> 3-Oxodecanoyl-[acp] + NADPH (R04534, EC 1.1.1.100, 2.3.1.-). Catalysed by 3-oxoacyl-[acyl-carrier protein] reductase: MMAD_00850, MMAD_01200, MMAD_02920, fabG_1, MMAD_15840, MMAD_18860, MMAD_19050, fabG_3, MMAD_27840, MMAD_27850, MMAD_33190, MMAD_33200, MMAD_36050, MMAD_39390, MMAD_48420, MMAD_50660; fatty acid synthase, bacteria type: MMAD_38630.
15) (3R)-3-Hydroxydecanoyl-[acyl-carrier protein] <=> trans-Dec-2-enoyl-[acp]. (3R)-3-Hydroxydecanoyl-[acyl-carrier protein] <=> trans-Dec-2-enoyl-[acp] + H2O (R04535, EC 2.3.1.-). Catalysed by fatty acid synthase, bacteria type: MMAD_38630.
16) trans-Dec-2-enoyl-[acp] <=> Decanoyl-[acp]. Decanoyl-[acp] + NAD+ <=> trans-Dec-2-enoyl-[acp] + NADH + H+ (R04961, EC 1.3.1.9, 2.3.1.-). Catalysed by enoyl-[acyl-carrier protein] reductase II: MMAD_05730; fatty acid synthase, bacteria type: MMAD_38630.
17) Decanoyl-[acp] + Malonyl-[acyl-carrier protein] <=> 3-Oxododecanoyl-[acp]. Decanoyl-[acp] + Malonyl-[acyl-carrier protein] <=> 3-Oxododecanoyl-[acp] + CO2 + Acyl-carrier protein (R04963, EC 2.3.1.179, 2.3.1.-). Catalysed by 3-oxoacyl-[acyl-carrier-protein] synthase II: fabF, MMAD_28230; fatty acid synthase, bacteria type: MMAD_38630.
18) 3-Oxododecanoyl-[acp] <=> (3R)-3-Hydroxydodecanoyl-[acyl-carrier protein]. (3R)-3-Hydroxydodecanoyl-[acyl-carrier protein] + NADP+ <=> 3-Oxododecanoyl-[acp] + NADPH + H+ (R04964, EC 1.1.1.100, 2.3.1.-). Catalysed by 3-oxoacyl-[acyl-carrier protein] reductase: MMAD_00850, MMAD_01200, MMAD_02920, fabG_1, MMAD_15840, MMAD_18860, MMAD_19050, fabG_3, MMAD_27840, MMAD_27850, MMAD_33190, MMAD_33200, MMAD_36050, MMAD_39390, MMAD_48420, MMAD_50660; fatty acid synthase, bacteria type: MMAD_38630.
19) (3R)-3-Hydroxydodecanoyl-[acyl-carrier protein] <=> trans-Dodec-2-enoyl-[acp]. (3R)-3-Hydroxydodecanoyl-[acyl-carrier protein] <=> trans-Dodec-2-enoyl-[acp] + H2O (R04965, EC 2.3.1.-). Catalysed by fatty acid synthase, bacteria type: MMAD_38630.
20) trans-Dodec-2-enoyl-[acp] <=> Dodecanoyl-[acyl-carrier protein]. Dodecanoyl-[acyl-carrier protein] + NAD+ <=> trans-Dodec-2-enoyl-[acp] + NADH + H+ (R04724, EC 1.3.1.9, 2.3.1.-). Catalysed by enoyl-[acyl-carrier protein] reductase II: MMAD_05730; fatty acid synthase, bacteria type: MMAD_38630.
21) Dodecanoyl-[acyl-carrier protein] + Malonyl-[acyl-carrier protein] <=> 3-Oxotetradecanoyl-[acp]. Dodecanoyl-[acyl-carrier protein] + Malonyl-[acyl-carrier protein] <=> 3-Oxotetradecanoyl-[acp] + CO2 + Acyl-carrier protein (R04726, EC 2.3.1.179, 2.3.1.-). Catalysed by 3-oxoacyl-[acyl-carrier-protein] synthase II: fabF, MMAD_28230; fatty acid synthase, bacteria type: MMAD_38630.
22) 3-Oxotetradecanoyl-[acp] <=> (3R)-3-Hydroxytetradecanoyl-[acyl-carrier protein]. (3R)-3-Hydroxytetradecanoyl-[acyl-carrier protein] + NADP+ <=> 3-Oxotetradecanoyl-[acp] + NADPH + H+ (R04566, EC 1.1.1.100, 2.3.1.-). Catalysed by 3-oxoacyl-[acyl-carrier protein] reductase: MMAD_00850, MMAD_01200, MMAD_02920, fabG_1, MMAD_15840, MMAD_18860, MMAD_19050, fabG_3, MMAD_27840, MMAD_27850, MMAD_33190, MMAD_33200, MMAD_36050, MMAD_39390, MMAD_48420, MMAD_50660; fatty acid synthase, bacteria type: MMAD_38630.
23) (3R)-3-Hydroxytetradecanoyl-[acyl-carrier protein] <=> trans-Tetradec-2-enoyl-[acp]. (3R)-3-Hydroxytetradecanoyl-[acyl-carrier protein] <=> trans-Tetradec-2-enoyl-[acp] + H2O (R04568, EC 2.3.1.-). Catalysed by fatty acid synthase, bacteria type: MMAD_38630.
24) trans-Tetradec-2-enoyl-[acp] <=> Tetradecanoyl-[acp]. Tetradecanoyl-[acp] + NAD+ <=> trans-Tetradec-2-enoyl-[acp] + NADH + H+ (R04966, EC 1.3.1.9, 2.3.1.-). Catalysed by enoyl-[acyl-carrier protein] reductase II: MMAD_05730; fatty acid synthase, bacteria type: MMAD_38630.
25) Tetradecanoyl-[acp] + Malonyl-[acyl-carrier protein] <=> 3-Oxohexadecanoyl-[acp]. Tetradecanoyl-[acp] + Malonyl-[acyl-carrier protein] <=> 3-Oxohexadecanoyl-[acp] + CO2 + Acyl-carrier protein (R04968, EC 2.3.1.179, 2.3.1.-). Catalysed by 3-oxoacyl-[acyl-carrier-protein] synthase II: fabF, MMAD_28230; fatty acid synthase, bacteria type: MMAD_38630.
26) 3-Oxohexadecanoyl-[acp] <=> (3R)-3-Hydroxypalmitoyl-[acyl-carrier protein]. (3R)-3-Hydroxypalmitoyl-[acyl-carrier protein] + NADP+ <=> 3-Oxohexadecanoyl-[acp] + NADPH + H+ (R04543, EC 1.1.1.100, 2.3.1.-). Catalysed by 3-oxoacyl-[acyl-carrier protein] reductase: MMAD_00850, MMAD_01200, MMAD_02920, fabG_1, MMAD_15840, MMAD_18860, MMAD_19050, fabG_3, MMAD_27840, MMAD_27850, MMAD_33190, MMAD_33200, MMAD_36050, MMAD_39390, MMAD_48420, MMAD_50660; fatty acid synthase, bacteria type: MMAD_38630.
27) (3R)-3-Hydroxypalmitoyl-[acyl-carrier protein] <=> trans-Hexadec-2-enoyl-[acp]. (3R)-3-Hydroxypalmitoyl-[acyl-carrier protein] <=> trans-Hexadec-2-enoyl-[acp] + H2O (R04544, EC 2.3.1.-). Catalysed by fatty acid synthase, bacteria type: MMAD_38630.
28) trans-Hexadec-2-enoyl-[acp] <=> Hexadecanoyl-[acp]. Hexadecanoyl-[acp] + NAD+ <=> trans-Hexadec-2-enoyl-[acp] + NADH + H+ (R04969, EC 1.3.1.9, 2.3.1.-). Catalysed by enoyl-[acyl-carrier protein] reductase II: MMAD_05730; fatty acid synthase, bacteria type: MMAD_38630.

beta-Oxidation (module M00087, complete in this genome)
1) Palmitoyl-CoA <=> trans-Hexadec-2-enoyl-CoA. Palmitoyl-CoA + FAD <=> trans-Hexadec-2-enoyl-CoA + FADH2 (R01279, EC 1.3.3.6, 1.3.8.7, 1.3.8.8). Catalysed by acyl-CoA oxidase: MMAD_36300; acyl-CoA dehydrogenase: MMAD_05170, MMAD_14060, MMAD_15880, MMAD_17350, MMAD_27760, acd_2 (MMAD_35300), MMAD_39310, MMAD_39400, MMAD_44920, MMAD_52530, MMAD_53410; long-chain-acyl-CoA dehydrogenase: acd_1 (MMAD_01350), fadE20 (MMAD_23370), MMAD_42450.
2) trans-Hexadec-2-enoyl-CoA <=> (S)-3-Hydroxyhexadecanoyl-CoA. (S)-3-Hydroxyhexadecanoyl-CoA <=> trans-Hexadec-2-enoyl-CoA + H2O (R04738, EC 4.2.1.17). Catalysed by enoyl-CoA hydratase: echA17 (MMAD_20420), MMAD_26230, MMAD_38380, MMAD_43120; 3-hydroxyacyl-CoA dehydrogenase / enoyl-CoA hydratase / 3-hydroxybutyryl-CoA epimerase: fadB (MMAD_46420).
3) (S)-3-Hydroxyhexadecanoyl-CoA <=> 3-Oxopalmitoyl-CoA. (S)-3-Hydroxyhexadecanoyl-CoA + NAD+ <=> 3-Oxopalmitoyl-CoA + NADH + H+ (R04737, EC 1.1.1.35). Catalysed by 3-hydroxyacyl-CoA dehydrogenase / enoyl-CoA hydratase / 3-hydroxybutyryl-CoA epimerase: fadB.
4) 3-Oxopalmitoyl-CoA <=> Tetradecanoyl-CoA + Acetyl-CoA. Tetradecanoyl-CoA + Acetyl-CoA <=> CoA + 3-Oxopalmitoyl-CoA (R03991, EC 2.3.1.16). Catalysed by acetyl-CoA acyltransferase: MMAD_01300, MMAD_19640, MMAD_25170, MMAD_39360, MMAD_42470, ltp1 (MMAD_43230).
5) Tetradecanoyl-CoA <=> trans-Tetradec-2-enoyl-CoA. Tetradecanoyl-CoA + FAD <=> trans-Tetradec-2-enoyl-CoA + FADH2 (R03990, EC 1.3.3.6, 1.3.8.7, 1.3.8.8). Catalysed by acyl-CoA oxidase: MMAD_36300; acyl-CoA dehydrogenase: MMAD_05170, MMAD_14060, MMAD_15880, MMAD_17350, MMAD_27760, acd_2, MMAD_39310, MMAD_39400, MMAD_44920, MMAD_52530, MMAD_53410; long-chain-acyl-CoA dehydrogenase: acd_1, fadE20, MMAD_42450.
6) trans-Tetradec-2-enoyl-CoA <=> (S)-3-Hydroxytetradecanoyl-CoA. (S)-3-Hydroxytetradecanoyl-CoA <=> trans-Tetradec-2-enoyl-CoA + H2O (R04740, EC 4.2.1.17). Catalysed by enoyl-CoA hydratase: echA17, MMAD_26230, MMAD_38380, MMAD_43120; 3-hydroxyacyl-CoA dehydrogenase / enoyl-CoA hydratase / 3-hydroxybutyryl-CoA epimerase: fadB.
7) (S)-3-Hydroxytetradecanoyl-CoA <=> 3-Oxotetradecanoyl-CoA. (S)-3-Hydroxytetradecanoyl-CoA + NAD+ <=> 3-Oxotetradecanoyl-CoA + NADH (R04739, EC 1.1.1.35). Catalysed by 3-hydroxyacyl-CoA dehydrogenase / enoyl-CoA hydratase / 3-hydroxybutyryl-CoA epimerase: fadB.
8) 3-Oxotetradecanoyl-CoA <=> Lauroyl-CoA + Acetyl-CoA. Lauroyl-CoA + Acetyl-CoA <=> CoA + 3-Oxotetradecanoyl-CoA (R03858, EC 2.3.1.16). Catalysed by acetyl-CoA acyltransferase: MMAD_01300, MMAD_19640, MMAD_25170, MMAD_39360, MMAD_42470, ltp1.
9) Lauroyl-CoA <=> 2-trans-Dodecenoyl-CoA. Lauroyl-CoA + FAD <=> 2-trans-Dodecenoyl-CoA + FADH2 (R03857, EC 1.3.3.6, 1.3.8.7, 1.3.8.8). Catalysed by acyl-CoA oxidase: MMAD_36300; acyl-CoA dehydrogenase: MMAD_05170, MMAD_14060, MMAD_15880, MMAD_17350, MMAD_27760, acd_2, MMAD_39310, MMAD_39400, MMAD_44920, MMAD_52530, MMAD_53410; long-chain-acyl-CoA dehydrogenase: acd_1, fadE20, MMAD_42450.
10) 2-trans-Dodecenoyl-CoA <=> (S)-3-Hydroxydodecanoyl-CoA. (S)-3-Hydroxydodecanoyl-CoA <=> 2-trans-Dodecenoyl-CoA + H2O (R04170, EC 4.2.1.17). Catalysed by enoyl-CoA hydratase: echA17, MMAD_26230, MMAD_38380, MMAD_43120; 3-hydroxyacyl-CoA dehydrogenase / enoyl-CoA hydratase / 3-hydroxybutyryl-CoA epimerase: fadB.
11) (S)-3-Hydroxydodecanoyl-CoA <=> 3-Oxododecanoyl-CoA. (S)-3-Hydroxydodecanoyl-CoA + NAD+ <=> 3-Oxododecanoyl-CoA + NADH + H+ (R04741, EC 1.1.1.35). Catalysed by 3-hydroxyacyl-CoA dehydrogenase / enoyl-CoA hydratase / 3-hydroxybutyryl-CoA epimerase: fadB.
12) 3-Oxododecanoyl-CoA <=> Decanoyl-CoA + Acetyl-CoA. Decanoyl-CoA + Acetyl-CoA <=> CoA + 3-Oxododecanoyl-CoA (R04742, EC 2.3.1.16). Catalysed by acetyl-CoA acyltransferase: MMAD_01300, MMAD_19640, MMAD_25170, MMAD_39360, MMAD_42470, ltp1.
13) Decanoyl-CoA <=> trans-Dec-2-enoyl-CoA. Decanoyl-CoA + FAD <=> trans-Dec-2-enoyl-CoA + FADH2 (R04754, EC 1.3.3.6, 1.3.8.7, 1.3.8.8). Catalysed by acyl-CoA oxidase: MMAD_36300; acyl-CoA dehydrogenase: MMAD_05170, MMAD_14060, MMAD_15880, MMAD_17350, MMAD_27760, acd_2, MMAD_39310, MMAD_39400, MMAD_44920, MMAD_52530, MMAD_53410; long-chain-acyl-CoA dehydrogenase: acd_1, fadE20, MMAD_42450.
14) trans-Dec-2-enoyl-CoA <=> (S)-Hydroxydecanoyl-CoA. (S)-Hydroxydecanoyl-CoA <=> trans-Dec-2-enoyl-CoA + H2O (R04744, EC 4.2.1.17). Catalysed by enoyl-CoA hydratase: echA17, MMAD_26230, MMAD_38380, MMAD_43120; 3-hydroxyacyl-CoA dehydrogenase / enoyl-CoA hydratase / 3-hydroxybutyryl-CoA epimerase: fadB.
15) (S)-Hydroxydecanoyl-CoA <=> 3-Oxodecanoyl-CoA. Reaction R04743. No gene is listed for this step.
16) 3-Oxodecanoyl-CoA <=> Octanoyl-CoA + Acetyl-CoA. Octanoyl-CoA + Acetyl-CoA <=> CoA + 3-Oxodecanoyl-CoA (R03778, EC 2.3.1.16). Catalysed by acetyl-CoA acyltransferase: MMAD_01300, MMAD_19640, MMAD_25170, MMAD_39360, MMAD_42470, ltp1.
17) Octanoyl-CoA <=> trans-Oct-2-enoyl-CoA. Octanoyl-CoA + FAD <=> trans-Oct-2-enoyl-CoA + FADH2 (R03777, EC 1.3.3.6, 1.3.8.7, 1.3.8.8). Catalysed by acyl-CoA oxidase: MMAD_36300; acyl-CoA dehydrogenase: MMAD_05170, MMAD_14060, MMAD_15880, MMAD_17350, MMAD_27760, acd_2, MMAD_39310, MMAD_39400, MMAD_44920, MMAD_52530, MMAD_53410; long-chain-acyl-CoA dehydrogenase: acd_1, fadE20, MMAD_42450.
18) trans-Oct-2-enoyl-CoA <=> (S)-3-Hydroxyoctanoyl-CoA. (S)-3-Hydroxyoctanoyl-CoA <=> trans-Oct-2-enoyl-CoA + H2O (R04746, EC 4.2.1.17). Catalysed by enoyl-CoA hydratase: echA17, MMAD_26230, MMAD_38380, MMAD_43120; 3-hydroxyacyl-CoA dehydrogenase / enoyl-CoA hydratase / 3-hydroxybutyryl-CoA epimerase: fadB.
19) (S)-3-Hydroxyoctanoyl-CoA <=> 3-Oxooctanoyl-CoA. (S)-3-Hydroxyoctanoyl-CoA + NAD+ <=> 3-Oxooctanoyl-CoA + NADH + H+ (R04745, EC 1.1.1.35). Catalysed by 3-hydroxyacyl-CoA dehydrogenase / enoyl-CoA hydratase / 3-hydroxybutyryl-CoA epimerase: fadB.
20) 3-Oxooctanoyl-CoA <=> Hexanoyl-CoA + Acetyl-CoA. Hexanoyl-CoA + Acetyl-CoA <=> CoA + 3-Oxooctanoyl-CoA (R04747, EC 2.3.1.16). Catalysed by acetyl-CoA acyltransferase: MMAD_01300, MMAD_19640, MMAD_25170, MMAD_39360, MMAD_42470, ltp1.
21) Hexanoyl-CoA <=> trans-Hex-2-enoyl-CoA. Hexanoyl-CoA + FAD <=> trans-Hex-2-enoyl-CoA + FADH2 (R04751, EC 1.3.3.6, 1.3.8.7, 1.3.8.8). Catalysed by acyl-CoA oxidase: MMAD_36300; acyl-CoA dehydrogenase: MMAD_05170, MMAD_14060, MMAD_15880, MMAD_17350, MMAD_27760, acd_2, MMAD_39310, MMAD_39400, MMAD_44920, MMAD_52530, MMAD_53410; long-chain-acyl-CoA dehydrogenase: acd_1, fadE20, MMAD_42450.
22) trans-Hex-2-enoyl-CoA <=> (S)-Hydroxyhexanoyl-CoA. (S)-Hydroxyhexanoyl-CoA <=> trans-Hex-2-enoyl-CoA + H2O (R04749, EC 4.2.1.17). Catalysed by enoyl-CoA hydratase: echA17, MMAD_26230, MMAD_38380, MMAD_43120; 3-hydroxyacyl-CoA dehydrogenase / enoyl-CoA hydratase / 3-hydroxybutyryl-CoA epimerase: fadB.
23) (S)-Hydroxyhexanoyl-CoA <=> 3-Oxohexanoyl-CoA. (S)-Hydroxyhexanoyl-CoA + NAD+ <=> 3-Oxohexanoyl-CoA + NADH + H+ (R04748, EC 1.1.1.35). Catalysed by 3-hydroxyacyl-CoA dehydrogenase / enoyl-CoA hydratase / 3-hydroxybutyryl-CoA epimerase: fadB.
24) 3-Oxohexanoyl-CoA <=> Butanoyl-CoA + Acetyl-CoA. Acetyl-CoA + Butanoyl-CoA <=> CoA + 3-Oxohexanoyl-CoA (R01177, EC 2.3.1.16, 2.3.1.9). Catalysed by acetyl-CoA C-acetyltransferase: MMAD_05410, MMAD_14040, MMAD_15920, MMAD_19610, MMAD_30250, MMAD_40260, MMAD_43080, MMAD_45100, MMAD_45720, MMAD_46430, MMAD_47830, MMAD_48280, fadA6 (MMAD_48400); acetyl-CoA acyltransferase: MMAD_01300, MMAD_19640, MMAD_25170, MMAD_39360, MMAD_42470, ltp1.
25) Butanoyl-CoA <=> Crotonoyl-CoA. Butanoyl-CoA + FAD <=> FADH2 + Crotonoyl-CoA (R01175, EC 1.3.3.6, 1.3.8.7). Catalysed by acyl-CoA oxidase: MMAD_36300; acyl-CoA dehydrogenase: MMAD_05170, MMAD_14060, MMAD_15880, MMAD_17350, MMAD_27760, acd_2, MMAD_39310, MMAD_39400, MMAD_44920, MMAD_52530, MMAD_53410.
26) Crotonoyl-CoA <=> (S)-3-Hydroxybutanoyl-CoA. (S)-3-Hydroxybutanoyl-CoA <=> Crotonoyl-CoA + H2O (R03026, EC 4.2.1.150, 4.2.1.17). Catalysed by enoyl-CoA hydratase: echA17, MMAD_26230, MMAD_38380, MMAD_43120; short-chain-enoyl-CoA hydratase: paaG_1 (MMAD_37600); 3-hydroxyacyl-CoA dehydrogenase / enoyl-CoA hydratase / 3-hydroxybutyryl-CoA epimerase: fadB.
27) (S)-3-Hydroxybutanoyl-CoA <=> Acetoacetyl-CoA. (S)-3-Hydroxybutanoyl-CoA + NAD+ <=> Acetoacetyl-CoA + NADH + H+ (R01975, EC 1.1.1.35). Catalysed by 3-hydroxyacyl-CoA dehydrogenase / enoyl-CoA hydratase / 3-hydroxybutyryl-CoA epimerase: fadB.
28) Acetoacetyl-CoA <=> Acetyl-CoA. 2 Acetyl-CoA <=> CoA + Acetoacetyl-CoA (R00238, EC 2.3.1.16, 2.3.1.9). Catalysed by acetyl-CoA C-acetyltransferase: MMAD_05410, MMAD_14040, MMAD_15920, MMAD_19610, MMAD_30250, MMAD_40260, MMAD_43080, MMAD_45100, MMAD_45720, MMAD_46430, MMAD_47830, MMAD_48280, fadA6; acetyl-CoA acyltransferase: MMAD_01300, MMAD_19640, MMAD_25170, MMAD_39360, MMAD_42470, ltp1.

Citrate cycle (TCA cycle, Krebs cycle) (module M00009, complete in this genome)
1) Acetyl-CoA + Oxaloacetate <=> Citrate. Citrate + CoA <=> Acetyl-CoA + H2O + Oxaloacetate (R00351, EC 2.3.3.1). Catalysed by citrate synthase: gltA (MMAD_46060), MMAD_46100.
2) Citrate <=> Isocitrate. Citrate <=> cis-Aconitate + H2O (R01325, EC 4.2.1.3). Catalysed by aconitate hydratase: acnA (MMAD_26270). Then: Isocitrate <=> cis-Aconitate + H2O (R01900, EC 4.2.1.3). Catalysed by aconitate hydratase: acnA. Alternatively: Citrate <=> Isocitrate (R01324, EC 4.2.1.3). Catalysed by aconitate hydratase: acnA.
3) Isocitrate <=> 2-Oxoglutarate. Isocitrate + NADP+ <=> Oxalosuccinate + NADPH + H+ (R01899, EC 1.1.1.42). Catalysed by isocitrate dehydrogenase: MMAD_13140, icd (MMAD_13150). Then: Oxalosuccinate <=> 2-Oxoglutarate + CO2 (R00268, EC 1.1.1.42). Catalysed by isocitrate dehydrogenase: MMAD_13140, icd. Alternatively: Isocitrate + NADP+ <=> 2-Oxoglutarate + CO2 + NADPH + H+ (R00267, EC 1.1.1.42). Catalysed by isocitrate dehydrogenase: MMAD_13140, icd.
4) 2-Oxoglutarate + Enzyme N6-(lipoyl)lysine => [Dihydrolipoyllysine-residue succinyltransferase] S-succinyldihydrolipoyllysine. 2-Oxoglutarate + Thiamin diphosphate <=> 3-Carboxy-1-hydroxypropyl-ThPP + CO2 (R00621, EC 1.2.4.2). Catalysed by multifunctional 2-oxoglutarate metabolism enzyme: kgd (MMAD_41340). Then: 3-Carboxy-1-hydroxypropyl-ThPP + Enzyme N6-(lipoyl)lysine <=> [Dihydrolipoyllysine-residue succinyltransferase] S-succinyldihydrolipoyllysine + Thiamin diphosphate (R03316, EC 1.2.4.2). Catalysed by multifunctional 2-oxoglutarate metabolism enzyme: kgd. Alternatively: 2-Oxoglutarate + Enzyme N6-(lipoyl)lysine <=> [Dihydrolipoyllysine-residue succinyltransferase] S-succinyldihydrolipoyllysine + CO2 (R01700, EC 1.2.4.2). Catalysed by multifunctional 2-oxoglutarate metabolism enzyme: kgd.
5) [Dihydrolipoyllysine-residue succinyltransferase] S-succinyldihydrolipoyllysine => Succinyl-CoA + Enzyme N6-(dihydrolipoyl)lysine. Succinyl-CoA + Enzyme N6-(dihydrolipoyl)lysine <=> CoA + [Dihydrolipoyllysine-residue succinyltransferase] S-succinyldihydrolipoyllysine (R02570, EC 2.3.1.61). Catalysed by multifunctional 2-oxoglutarate metabolism enzyme: kgd.
6) Enzyme N6-(dihydrolipoyl)lysine <=> Enzyme N6-(lipoyl)lysine. Enzyme N6-(dihydrolipoyl)lysine + NAD+ <=> Enzyme N6-(lipoyl)lysine + NADH + H+ (R07618, EC 1.8.1.4). Catalysed by dihydrolipoyl dehydrogenase: lpdA (MMAD_08260).
- Alternative to steps 4-5: 2-Oxoglutarate <=> Succinyl-CoA. 2 Reduced ferredoxin + Succinyl-CoA + CO2 + 2 H+ <=> 2 Oxidized ferredoxin + 2-Oxoglutarate + CoA (R01197, EC 1.2.7.11, 1.2.7.3). Catalysed by 2-oxoglutarate/2-oxoacid ferredoxin oxidoreductase subunit alpha: MMAD_37300; 2-oxoglutarate/2-oxoacid ferredoxin oxidoreductase subunit beta: orB (MMAD_37290).
7) Succinyl-CoA <=> Succinate. ATP + Succinate + CoA <=> ADP + Orthophosphate + Succinyl-CoA (R00405, EC 6.2.1.5). Catalysed by succinyl-CoA synthetase alpha subunit: sucD (MMAD_45120); succinyl-CoA synthetase beta subunit: sucC (MMAD_45130).
8) Succinate <=> Fumarate. Quinone + Succinate <=> Hydroquinone + Fumarate (R02164, EC 1.3.5.1). Catalysed by succinate dehydrogenase flavoprotein subunit: sdhA_1 (MMAD_05550), sdhA_2 (MMAD_13360); succinate dehydrogenase iron-sulfur subunit: MMAD_05540, sdhB (MMAD_13350); succinate dehydrogenase cytochrome b subunit: sdhC (MMAD_13380); succinate dehydrogenase membrane anchor subunit: MMAD_13370.
9) Fumarate <=> (S)-Malate. (S)-Malate <=> Fumarate + H2O (R01082, EC 4.2.1.2). Catalysed by fumarate hydratase, class II: fumC_1 (MMAD_18350), fumC_2 (MMAD_42790).
10) (S)-Malate <=> Oxaloacetate. (S)-Malate + Quinone <=> Oxaloacetate + Hydroquinone (R00361, EC 1.1.5.4). Catalysed by malate dehydrogenase (quinone): mqo (MMAD_22480).

De novo purine biosynthesis, PRPP + glutamine => IMP (module M00048, complete in this genome)
1) 5-Phospho-alpha-D-ribose 1-diphosphate + L-Glutamine <=> 5-Phosphoribosylamine. 5-Phosphoribosylamine + Diphosphate + L-Glutamate <=> L-Glutamine + 5-Phospho-alpha-D-ribose 1-diphosphate + H2O (R01072, EC 2.4.2.14). Catalysed by amidophosphoribosyltransferase: purF (MMAD_46990).
2) 5-Phosphoribosylamine <=> 5'-Phosphoribosylglycinamide. ATP + 5-Phosphoribosylamine + Glycine <=> ADP + Orthophosphate + 5'-Phosphoribosylglycinamide (R04144, EC 6.3.4.13). Catalysed by phosphoribosylamine---glycine ligase: purD (MMAD_47210).
3) 5'-Phosphoribosylglycinamide <=> 5'-Phosphoribosyl-N-formylglycinamide. 10-Formyltetrahydrofolate + 5'-Phosphoribosylglycinamide <=> Tetrahydrofolate + 5'-Phosphoribosyl-N-formylglycinamide (R04325, EC 2.1.2.2). Catalysed by phosphoribosylglycinamide formyltransferase 1: purN (MMAD_45050). Alternatively: Formate + ATP + 5'-Phosphoribosylglycinamide <=> ADP + Orthophosphate + 5'-Phosphoribosyl-N-formylglycinamide (R06974, EC 6.3.1.21). Catalysed by phosphoribosylglycinamide formyltransferase 2: purT (MMAD_07320).
4) 5'-Phosphoribosyl-N-formylglycinamide <=> 2-(Formamido)-N1-(5'-phosphoribosyl)acetamidine. ATP + 5'-Phosphoribosyl-N-formylglycinamide + L-Glutamine + H2O <=> ADP + Orthophosphate + 2-(Formamido)-N1-(5'-phosphoribosyl)acetamidine + L-Glutamate (R04463, EC 6.3.5.3). Catalysed by phosphoribosylformylglycinamidine synthase subunit PurS: purS (MMAD_47070); phosphoribosylformylglycinamidine synthase subunit PurQ / glutaminase: purQ (MMAD_47060); phosphoribosylformylglycinamidine synthase subunit PurL: purL (MMAD_47010).
5) 2-(Formamido)-N1-(5'-phosphoribosyl)acetamidine <=> Aminoimidazole ribotide. ATP + 2-(Formamido)-N1-(5'-phosphoribosyl)acetamidine <=> ADP + Orthophosphate + Aminoimidazole ribotide (R04208, EC 6.3.3.1). Catalysed by phosphoribosylformylglycinamidine cyclo-ligase: purM (MMAD_46970).
6) Aminoimidazole ribotide <=> 5-Carboxyamino-1-(5-phospho-D-ribosyl)imidazole. ATP + Aminoimidazole ribotide + HCO3- <=> ADP + Orthophosphate + 5-Carboxyamino-1-(5-phospho-D-ribosyl)imidazole (R07404, EC 6.3.4.18). Catalysed by 5-(carboxyamino)imidazole ribonucleotide synthase: purK (MMAD_14720).
7) 5-Carboxyamino-1-(5-phospho-D-ribosyl)imidazole <=> 1-(5-Phospho-D-ribosyl)-5-amino-4-imidazolecarboxylate (R07405, EC 5.4.99.18). Catalysed by 5-(carboxyamino)imidazole ribonucleotide mutase: purE (MMAD_14730).
8) 1-(5-Phospho-D-ribosyl)-5-amino-4-imidazolecarboxylate <=> 1-(5'-Phosphoribosyl)-5-amino-4-(N-succinocarboxamide)-imidazole. ATP + 1-(5-Phospho-D-ribosyl)-5-amino-4-imidazolecarboxylate + L-Aspartate <=> ADP + Orthophosphate + 1-(5'-Phosphoribosyl)-5-amino-4-(N-succinocarboxamide)-imidazole (R04591, EC 6.3.2.6). Catalysed by phosphoribosylaminoimidazole-succinocarboxamide synthase: purC (MMAD_47140).
9) 1-(5'-Phosphoribosyl)-5-amino-4-(N-succinocarboxamide)-imidazole <=> 1-(5'-Phosphoribosyl)-5-amino-4-imidazolecarboxamide. 1-(5'-Phosphoribosyl)-5-amino-4-(N-succinocarboxamide)-imidazole <=> Fumarate + 1-(5'-Phosphoribosyl)-5-amino-4-imidazolecarboxamide (R04559, EC 4.3.2.2). Catalysed by adenylosuccinate lyase: purB (MMAD_47170).
10) 1-(5'-Phosphoribosyl)-5-amino-4-imidazolecarboxamide <=> 1-(5'-Phosphoribosyl)-5-formamido-4-imidazolecarboxamide. 10-Formyltetrahydrofolate + 1-(5'-Phosphoribosyl)-5-amino-4-imidazolecarboxamide <=> Tetrahydrofolate + 1-(5'-Phosphoribosyl)-5-formamido-4-imidazolecarboxamide (R04560, EC 2.1.2.3). Catalysed by phosphoribosylaminoimidazolecarboxamide formyltransferase / IMP cyclohydrolase: purH (MMAD_45040).
11) 1-(5'-Phosphoribosyl)-5-formamido-4-imidazolecarboxamide <=> IMP. IMP + H2O <=> 1-(5'-Phosphoribosyl)-5-formamido-4-imidazolecarboxamide (R01127, EC 3.5.4.10). Catalysed by phosphoribosylaminoimidazolecarboxamide formyltransferase / IMP cyclohydrolase: purH.

Pentose phosphate pathway (Pentose phosphate cycle) (module M00004, complete in this genome)
1) beta-D-Glucose 6-phosphate <=> D-Glucono-1,5-lactone 6-phosphate. beta-D-Glucose 6-phosphate + NADP+ <=> D-Glucono-1,5-lactone 6-phosphate + NADPH + H+ (R02736, EC 1.1.1.363, 1.1.1.49). Catalysed by glucose-6-phosphate 1-dehydrogenase: zwf_1 (MMAD_06930), zwf2 (MMAD_26010), zwf1 (MMAD_41780), zwf_2 (MMAD_46550). Alternatively: beta-D-Glucose 6-phosphate + NAD+ <=> D-Glucono-1,5-lactone 6-phosphate + NADH + H+ (R10907, EC 1.1.1.363). Catalysed by glucose-6-phosphate 1-dehydrogenase: zwf_1, zwf2, zwf1, zwf_2.
2) D-Glucono-1,5-lactone 6-phosphate <=> 6-Phospho-D-gluconate. D-Glucono-1,5-lactone 6-phosphate + H2O <=> 6-Phospho-D-gluconate (R02035, EC 3.1.1.31). Catalysed by 6-phosphogluconolactonase: MMAD_25990.
3) 6-Phospho-D-gluconate <=> D-Ribulose 5-phosphate. 6-Phospho-D-gluconate + NADP+ <=> D-Ribulose 5-phosphate + CO2 + NADPH + H+ (R01528, EC 1.1.1.44). Catalysed by 6-phosphogluconate dehydrogenase: MMAD_00050, gnd (MMAD_30460), MMAD_54300. Alternatively: 6-Phospho-D-gluconate + NAD+ <=> D-Ribulose 5-phosphate + CO2 + NADH + H+ (R10221, EC 1.1.1.343). Catalysed by 6-phosphogluconate dehydrogenase: MMAD_00050, gnd, MMAD_54300.
4) D-Ribulose 5-phosphate <=> D-Xylulose 5-phosphate (R01529, EC 5.1.3.1). Catalysed by ribulose-phosphate 3-epimerase: rpe (MMAD_25720).
5) From the product of step 3: D-Ribulose 5-phosphate <=> D-Ribose 5-phosphate. D-Ribose 5-phosphate <=> D-Ribulose 5-phosphate (R01056, EC 5.3.1.6). Catalysed by ribose 5-phosphate isomerase B: derI1 (MMAD_20670), rpiB (MMAD_37830).
6) D-Ribose 5-phosphate + D-Xylulose 5-phosphate <=> Sedoheptulose 7-phosphate + D-Glyceraldehyde 3-phosphate. Sedoheptulose 7-phosphate + D-Glyceraldehyde 3-phosphate <=> D-Ribose 5-phosphate + D-Xylulose 5-phosphate (R01641, EC 2.2.1.1). Catalysed by transketolase: tkt (MMAD_26030).
7) Sedoheptulose 7-phosphate + D-Glyceraldehyde 3-phosphate <=> D-Erythrose 4-phosphate + D-Fructose 6-phosphate (R08575, EC 2.2.1.2). Catalysed by transaldolase: tal (MMAD_26020).
8) D-Erythrose 4-phosphate + D-Xylulose 5-phosphate <=> D-Fructose 6-phosphate + D-Glyceraldehyde 3-phosphate. D-Fructose 6-phosphate + D-Glyceraldehyde 3-phosphate <=> D-Erythrose 4-phosphate + D-Xylulose 5-phosphate (R01067, EC 2.2.1.1). Catalysed by transketolase: tkt.
9) D-Fructose 6-phosphate <=> alpha-D-Glucose 6-phosphate. alpha-D-Glucose 6-phosphate <=> D-Fructose 6-phosphate (R13199, EC 5.3.1.9). Catalysed by glucose-6-phosphate isomerase: pgi (MMAD_45190).
10) alpha-D-Glucose 6-phosphate <=> beta-D-Glucose 6-phosphate (R02739, EC 5.3.1.9). Catalysed by glucose-6-phosphate isomerase: pgi.

Valine/isoleucine biosynthesis, pyruvate => valine / 2-oxobutanoate => isoleucine (module M00019, complete in this genome)
1) Pyruvate <=> (S)-2-Acetolactate. (S)-2-Acetolactate + CO2 <=> 2 Pyruvate (R00226, EC 2.2.1.6). Catalysed by acetolactate synthase I/II/III large subunit: MMAD_03630, ilvB (MMAD_20870); acetolactate synthase I/III small subunit: ilvH (MMAD_20880).
2) (S)-2-Acetolactate <=> 3-Hydroxy-3-methyl-2-oxobutanoic acid (R05071, EC 1.1.1.86). Catalysed by ketol-acid reductoisomerase: ilvC (MMAD_20890).
3) 3-Hydroxy-3-methyl-2-oxobutanoic acid => (R)-2,3-Dihydroxy-3-methylbutanoate. (R)-2,3-Dihydroxy-3-methylbutanoate + NADP+ <=> 3-Hydroxy-3-methyl-2-oxobutanoic acid + NADPH + H+ (R04440, EC 1.1.1.86). Catalysed by ketol-acid reductoisomerase: ilvC.
- Alternative to steps 2-3: (S)-2-Acetolactate => (R)-2,3-Dihydroxy-3-methylbutanoate. (R)-2,3-Dihydroxy-3-methylbutanoate + NADP+ <=> (S)-2-Acetolactate + NADPH + H+ (R04439, EC 1.1.1.86). Catalysed by ketol-acid reductoisomerase: ilvC.
4) (R)-2,3-Dihydroxy-3-methylbutanoate <=> 3-Methyl-2-oxobutanoic acid. (R)-2,3-Dihydroxy-3-methylbutanoate <=> 3-Methyl-2-oxobutanoic acid + H2O (R04441, EC 4.2.1.9). Catalysed by dihydroxy-acid dehydratase: ilvD (MMAD_04700).
